modelPP_SOD (edkerk/pcSecYeastSpecies): Reactions with no subsystem (part 30 of 128)
Organism: Komagataella phaffii GS115
18082 reactions and 849 genes.

5091. r_PAS_chr1-4_0696_subunit_degradation
   744 H2O + 744 ATP + PAS_chr1-4_0696_subunit → 744 H+ + 744 Phosphate + 14 L-Glutamine + 59 L-Glutamate + 744 ADP + 12 L-Methionine + 37 L-Serine + 26 L-Alanine + 37 L-Aspartate + 31 Glycine + 28 L-Asparagine + 28 L-Arginine + 7 L-Tryptophan + 30 L-Phenylalanine + 56 L-Lysine + 20 L-Tyrosine + 27 L-Threonine + 9 L-Cysteine + 53 L-Leucine + 15 L-Histidine + 37 L-Valine + 25 L-Proline + 23 L-Isoleucine  (cytoplasm)

5092. PAS chr1-4 0696 M8 GLNG Golgi N linked glycosylation I sec Och1p complex (PAS_chr1-4_0696_GLNG_Golgi_N_linked_glycosylation_I_sec_Och1p_complex)
   GDP-D-mannose + PAS_chr1-4_0696_M8 → GDP + PAS_chr1-4_0696_M8_GNG_G1  (Golgi)

5093. PAS chr1-4 0696 M8 GLNG Golgi N linked glycosylation II sec MPOLI complex (PAS_chr1-4_0696_GLNG_Golgi_N_linked_glycosylation_II_sec_MPOLI_complex)
   1.8 GDP-D-mannose + PAS_chr1-4_0696_M8_GNG_G1 → 1.8 GDP + PAS_chr1-4_0696_M8_GNG_G2  (Golgi)

5094. PAS chr1-4 0696 M8 GLNG Golgi N linked glycosylation III sec MPoLII complex (PAS_chr1-4_0696_GLNG_Golgi_N_linked_glycosylation_III_sec_MPoLII_complex)
   6 GDP-D-mannose + PAS_chr1-4_0696_M8_GNG_G2 → 6 GDP + PAS_chr1-4_0696_M8_GNG_G3  (Golgi)

5095. PAS chr1-4 0696 M8 GLNG Golgi N linked glycosylation II sec Mnn2pA complex (PAS_chr1-4_0696_GLNG_Golgi_N_linked_glycosylation_II_sec_Mnn2pA_complex)
   0.2 GDP-D-mannose + PAS_chr1-4_0696_M8_GNG_G3 → 0.2 GDP + PAS_chr1-4_0696_M8_GNG_G4  (Golgi)

5096. PAS_chr1-4_0696_M8_GNG_G4 Mature (PAS_chr1-4_0696_Mature)
   PAS_chr1-4_0696_M8_GNG_G4 → PAS_chr1-4_0696_M8_GNG_G4_mature  (Golgi)

5097. PAS chr1-4 0696 M8 GLNG Golgi N linked glycosylation II sec Mnn2pB complex (PAS_chr1-4_0696_GLNG_Golgi_N_linked_glycosylation_II_sec_Mnn2pB_complex)
   0.2 GDP-D-mannose + PAS_chr1-4_0696_M8_GNG_G3 → 0.2 GDP + PAS_chr1-4_0696_M8_GNG_G4  (Golgi)

5098. PAS chr1-4 0696 M8 GLNG Golgi N linked glycosylation II sec Mnn2pC complex (PAS_chr1-4_0696_GLNG_Golgi_N_linked_glycosylation_II_sec_Mnn2pC_complex)
   0.2 GDP-D-mannose + PAS_chr1-4_0696_M8_GNG_G3 → 0.2 GDP + PAS_chr1-4_0696_M8_GNG_G4  (Golgi)

5099. PAS_chr1-4_0703 folding into n (PAS_chr1-4_0703_folding_n)
   PAS_chr1-4_0703_peptide → PAS_chr1-4_0703_folding  (nucleus)

5100. PAS_chr1-4_0703 Misfolding (PAS_chr1-4_0703_misfold_n)
   PAS_chr1-4_0703_folding → PAS_chr1-4_0703_misfolding  (nucleus)

5101. PAS_chr1-4_0703 Misfolding (PAS_chr1-4_0703_degradation_misfolding_n)
   PAS_chr1-4_0703_misfolding → PAS_chr1-4_0703_subunit  (nucleus)

5102. PAS_chr2-1_0049_degradation_misfolding_c
   PAS_chr2-1_0049_misfolding → PAS_chr2-1_0049_subunit  (cytoplasm)

5103. r_PAS_chr2-1_0049_subunit_degradation
   760 H2O + 760 ATP + PAS_chr2-1_0049_subunit → 760 H+ + 760 Phosphate + 13 L-Glutamine + 24 L-Glutamate + 760 ADP + 13 L-Methionine + 55 L-Serine + 40 L-Alanine + 19 L-Aspartate + 38 Glycine + 22 L-Asparagine + 16 L-Arginine + 13 L-Tryptophan + 43 L-Phenylalanine + 30 L-Lysine + 31 L-Tyrosine + 31 L-Threonine + 14 L-Cysteine + 60 L-Leucine + 7 L-Histidine + 39 L-Valine + 26 L-Proline + 52 L-Isoleucine  (cytoplasm)

5104. PAS chr2-1 0049 M8 GLNG Golgi N linked glycosylation I sec Och1p complex (PAS_chr2-1_0049_GLNG_Golgi_N_linked_glycosylation_I_sec_Och1p_complex)
   GDP-D-mannose + PAS_chr2-1_0049_M8 → GDP + PAS_chr2-1_0049_M8_GNG_G1  (Golgi)

5105. PAS chr2-1 0049 M8 GLNG Golgi N linked glycosylation II sec MPOLI complex (PAS_chr2-1_0049_GLNG_Golgi_N_linked_glycosylation_II_sec_MPOLI_complex)
   1.8 GDP-D-mannose + PAS_chr2-1_0049_M8_GNG_G1 → 1.8 GDP + PAS_chr2-1_0049_M8_GNG_G2  (Golgi)

5106. PAS chr2-1 0049 M8 GLNG Golgi N linked glycosylation III sec MPoLII complex (PAS_chr2-1_0049_GLNG_Golgi_N_linked_glycosylation_III_sec_MPoLII_complex)
   6 GDP-D-mannose + PAS_chr2-1_0049_M8_GNG_G2 → 6 GDP + PAS_chr2-1_0049_M8_GNG_G3  (Golgi)

5107. PAS chr2-1 0049 M8 GLNG Golgi N linked glycosylation II sec Mnn2pA complex (PAS_chr2-1_0049_GLNG_Golgi_N_linked_glycosylation_II_sec_Mnn2pA_complex)
   0.2 GDP-D-mannose + PAS_chr2-1_0049_M8_GNG_G3 → 0.2 GDP + PAS_chr2-1_0049_M8_GNG_G4  (Golgi)

5108. PAS_chr2-1_0049_M8_GNG_G4 Mature (PAS_chr2-1_0049_Mature)
   PAS_chr2-1_0049_M8_GNG_G4 → PAS_chr2-1_0049_M8_GNG_G4_mature  (Golgi)

5109. PAS chr2-1 0049 M8 GLNG Golgi N linked glycosylation II sec Mnn2pB complex (PAS_chr2-1_0049_GLNG_Golgi_N_linked_glycosylation_II_sec_Mnn2pB_complex)
   0.2 GDP-D-mannose + PAS_chr2-1_0049_M8_GNG_G3 → 0.2 GDP + PAS_chr2-1_0049_M8_GNG_G4  (Golgi)

5110. PAS chr2-1 0049 M8 GLNG Golgi N linked glycosylation II sec Mnn2pC complex (PAS_chr2-1_0049_GLNG_Golgi_N_linked_glycosylation_II_sec_Mnn2pC_complex)
   0.2 GDP-D-mannose + PAS_chr2-1_0049_M8_GNG_G3 → 0.2 GDP + PAS_chr2-1_0049_M8_GNG_G4  (Golgi)

5111. PAS_chr2-1_0055_degradation_misfolding_c
   PAS_chr2-1_0055_misfolding → PAS_chr2-1_0055_subunit  (cytoplasm)

5112. r_PAS_chr2-1_0055_subunit_degradation
   893 H2O + 893 ATP + PAS_chr2-1_0055_subunit → 893 H+ + 893 Phosphate + 17 L-Glutamine + 30 L-Glutamate + 893 ADP + 23 L-Methionine + 62 L-Serine + 66 L-Alanine + 20 L-Aspartate + 54 Glycine + 22 L-Asparagine + 20 L-Arginine + 15 L-Tryptophan + 43 L-Phenylalanine + 22 L-Lysine + 24 L-Tyrosine + 53 L-Threonine + 10 L-Cysteine + 74 L-Leucine + 12 L-Histidine + 50 L-Valine + 22 L-Proline + 49 L-Isoleucine  (cytoplasm)

5113. PAS chr2-1 0055 OG M1 GLOG Golgi O linked manosylation I sec KTR complex (PAS_chr2-1_0055_GLOG_Golgi_O_linked_manosylation_I_sec_KTR_complex)
   2 GDP-D-mannose + PAS_chr2-1_0055_OG_M1 → 2 GDP + PAS_chr2-1_0055_OG_M1_GOG_G1  (Golgi)

5114. PAS_chr2-1_0055_OG_M1_GOG_G1 Mature (PAS_chr2-1_0055_Mature)
   PAS_chr2-1_0055_OG_M1_GOG_G1 → PAS_chr2-1_0055_OG_M1_GOG_G1_mature  (Golgi)

5115. PAS_chr2-1_0057_degradation_misfolding_c
   PAS_chr2-1_0057_misfolding → PAS_chr2-1_0057_subunit  (cytoplasm)

5116. r_PAS_chr2-1_0057_subunit_degradation
   1956 H2O + 1956 ATP + PAS_chr2-1_0057_subunit → 1956 H+ + 1956 Phosphate + 50 L-Glutamine + 98 L-Glutamate + 1956 ADP + 40 L-Methionine + 120 L-Serine + 87 L-Alanine + 92 L-Aspartate + 84 Glycine + 80 L-Asparagine + 82 L-Arginine + 19 L-Tryptophan + 72 L-Phenylalanine + 98 L-Lysine + 59 L-Tyrosine + 83 L-Threonine + 23 L-Cysteine + 141 L-Leucine + 25 L-Histidine + 85 L-Valine + 57 L-Proline + 111 L-Isoleucine  (cytoplasm)

5117. PAS chr2-1 0057 M8 GLNG Golgi N linked glycosylation I sec Och1p complex (PAS_chr2-1_0057_GLNG_Golgi_N_linked_glycosylation_I_sec_Och1p_complex)
   2 GDP-D-mannose + PAS_chr2-1_0057_M8 → 2 GDP + PAS_chr2-1_0057_M8_GNG_G1  (Golgi)

5118. PAS chr2-1 0057 M8 GLNG Golgi N linked glycosylation II sec MPOLI complex (PAS_chr2-1_0057_GLNG_Golgi_N_linked_glycosylation_II_sec_MPOLI_complex)
   3.6 GDP-D-mannose + PAS_chr2-1_0057_M8_GNG_G1 → 3.6 GDP + PAS_chr2-1_0057_M8_GNG_G2  (Golgi)

5119. PAS chr2-1 0057 M8 GLNG Golgi N linked glycosylation III sec MPoLII complex (PAS_chr2-1_0057_GLNG_Golgi_N_linked_glycosylation_III_sec_MPoLII_complex)
   12 GDP-D-mannose + PAS_chr2-1_0057_M8_GNG_G2 → 12 GDP + PAS_chr2-1_0057_M8_GNG_G3  (Golgi)

5120. PAS chr2-1 0057 M8 GLNG Golgi N linked glycosylation II sec Mnn2pA complex (PAS_chr2-1_0057_GLNG_Golgi_N_linked_glycosylation_II_sec_Mnn2pA_complex)
   0.4 GDP-D-mannose + PAS_chr2-1_0057_M8_GNG_G3 → 0.4 GDP + PAS_chr2-1_0057_M8_GNG_G4  (Golgi)

5121. PAS_chr2-1_0057_M8_GNG_G4 Mature (PAS_chr2-1_0057_Mature)
   PAS_chr2-1_0057_M8_GNG_G4 → PAS_chr2-1_0057_M8_GNG_G4_mature  (Golgi)

5122. PAS chr2-1 0057 M8 GLNG Golgi N linked glycosylation II sec Mnn2pB complex (PAS_chr2-1_0057_GLNG_Golgi_N_linked_glycosylation_II_sec_Mnn2pB_complex)
   0.4 GDP-D-mannose + PAS_chr2-1_0057_M8_GNG_G3 → 0.4 GDP + PAS_chr2-1_0057_M8_GNG_G4  (Golgi)

5123. PAS chr2-1 0057 M8 GLNG Golgi N linked glycosylation II sec Mnn2pC complex (PAS_chr2-1_0057_GLNG_Golgi_N_linked_glycosylation_II_sec_Mnn2pC_complex)
   0.4 GDP-D-mannose + PAS_chr2-1_0057_M8_GNG_G3 → 0.4 GDP + PAS_chr2-1_0057_M8_GNG_G4  (Golgi)

5124. PAS_chr2-1_0065_degradation_misfolding_c
   PAS_chr2-1_0065_misfolding → PAS_chr2-1_0065_subunit  (cytoplasm)

5125. r_PAS_chr2-1_0065_subunit_degradation
   1517 H2O + 1517 ATP + PAS_chr2-1_0065_subunit → 1517 H+ + 1517 Phosphate + 38 L-Glutamine + 53 L-Glutamate + 1517 ADP + 27 L-Methionine + 108 L-Serine + 69 L-Alanine + 78 L-Aspartate + 62 Glycine + 57 L-Asparagine + 66 L-Arginine + 20 L-Tryptophan + 55 L-Phenylalanine + 57 L-Lysine + 47 L-Tyrosine + 71 L-Threonine + 21 L-Cysteine + 99 L-Leucine + 27 L-Histidine + 79 L-Valine + 55 L-Proline + 79 L-Isoleucine  (cytoplasm)

5126. PAS chr2-1 0065 M8 GLNG Golgi N linked glycosylation I sec Och1p complex (PAS_chr2-1_0065_GLNG_Golgi_N_linked_glycosylation_I_sec_Och1p_complex)
   GDP-D-mannose + PAS_chr2-1_0065_M8 → GDP + PAS_chr2-1_0065_M8_GNG_G1  (Golgi)

5127. PAS chr2-1 0065 M8 GLNG Golgi N linked glycosylation II sec MPOLI complex (PAS_chr2-1_0065_GLNG_Golgi_N_linked_glycosylation_II_sec_MPOLI_complex)
   1.8 GDP-D-mannose + PAS_chr2-1_0065_M8_GNG_G1 → 1.8 GDP + PAS_chr2-1_0065_M8_GNG_G2  (Golgi)

5128. PAS chr2-1 0065 M8 GLNG Golgi N linked glycosylation III sec MPoLII complex (PAS_chr2-1_0065_GLNG_Golgi_N_linked_glycosylation_III_sec_MPoLII_complex)
   6 GDP-D-mannose + PAS_chr2-1_0065_M8_GNG_G2 → 6 GDP + PAS_chr2-1_0065_M8_GNG_G3  (Golgi)

5129. PAS chr2-1 0065 M8 GLNG Golgi N linked glycosylation II sec Mnn2pA complex (PAS_chr2-1_0065_GLNG_Golgi_N_linked_glycosylation_II_sec_Mnn2pA_complex)
   0.2 GDP-D-mannose + PAS_chr2-1_0065_M8_GNG_G3 → 0.2 GDP + PAS_chr2-1_0065_M8_GNG_G4  (Golgi)

5130. PAS_chr2-1_0065_M8_GNG_G4 Mature (PAS_chr2-1_0065_Mature)
   PAS_chr2-1_0065_M8_GNG_G4 → PAS_chr2-1_0065_M8_GNG_G4_mature  (Golgi)

5131. PAS chr2-1 0065 M8 GLNG Golgi N linked glycosylation II sec Mnn2pB complex (PAS_chr2-1_0065_GLNG_Golgi_N_linked_glycosylation_II_sec_Mnn2pB_complex)
   0.2 GDP-D-mannose + PAS_chr2-1_0065_M8_GNG_G3 → 0.2 GDP + PAS_chr2-1_0065_M8_GNG_G4  (Golgi)

5132. PAS chr2-1 0065 M8 GLNG Golgi N linked glycosylation II sec Mnn2pC complex (PAS_chr2-1_0065_GLNG_Golgi_N_linked_glycosylation_II_sec_Mnn2pC_complex)
   0.2 GDP-D-mannose + PAS_chr2-1_0065_M8_GNG_G3 → 0.2 GDP + PAS_chr2-1_0065_M8_GNG_G4  (Golgi)

5133. PAS chr2-1 0072 ERAD misfold sec Kar2p complex (PAS_chr2-1_0072_misfold_ERAD_sec_Kar2p_complex)
   12 ATP + 12 H2O + PAS_chr2-1_0072 → 12 ADP + 12 Phosphate + 12 H+ + PAS_chr2-1_0072_misf  (endoplasmic reticulum)

5134. PAS_chr2-1_0072_ERAD2B
   PAS_chr2-1_0072_misf → PAS_chr2-1_0072_misf_G1  (endoplasmic reticulum)

5135. PAS_chr2-1_0072_ER no real function3 (PAS_chr2-1_0072_ERAD3B)
   PAS_chr2-1_0072_misf_G1 → PAS_chr2-1_0072_misf_G2  (endoplasmic reticulum)

5136. PAS_chr2-1_0072_ER no real function4 (PAS_chr2-1_0072_ERAD4B)
   PAS_chr2-1_0072_misf_G2 → PAS_chr2-1_0072_misf_G3  (endoplasmic reticulum)

5137. PAS chr2-1 0072 GPImisfoldII (PAS_chr2-1_0072_ERAD5B)
   PAS_chr2-1_0072_misf_G3 → PAS_chr2-1_0072_misf_G4  (endoplasmic reticulum)

5138. PAS chr2-1 0072 sec Ubc6p Ubc7p Hrd1p Hrd3p Der1p complex (PAS_chr2-1_0072_ERADM_sec_Ubc6p_Ubc7p_Hrd1p_Hrd3p_Der1p_complex)
   PAS_chr2-1_0072_misf_G4 → PAS_chr2-1_0072_misf_G5  (endoplasmic reticulum)

5139. PAS_chr2-1_0072_ERADM2_sec_Ubc6p_Ubc7p_Doa10p_complex
   PAS_chr2-1_0072_misf_G4 → PAS_chr2-1_0072_misf_G5  (endoplasmic reticulum)

5140. PAS_chr2-1_0072_cycle_accumulation
   PAS_chr2-1_0072_misf → PAS_chr2-1_0072_misf2  (endoplasmic reticulum)

5141. PAS chr2-1 0072 cycle accumulation sec acc kar2p complex (PAS_chr2-1_0072_cycle_accumulation_sec_acc_Kar2p_complex)
   120 ATP + 120 H2O + PAS_chr2-1_0072_misf2 → 120 ADP + 120 Phosphate + 120 H+ + PAS_chr2-1_0072_misfolding_acc  (endoplasmic reticulum)

5142. PAS chr2-1 0072 ERAD sec Dsk2p Rad23p Uba1p complex (PAS_chr2-1_0072_ERAD7C_sec_Dsk2p_Rad23p_Uba1p_complex)
   PAS_chr2-1_0072_misf_G6 → PAS_chr2-1_0072_misfolding  (cytoplasm)

5143. PAS_chr2-1_0072_degradation_misfolding_c
   PAS_chr2-1_0072_misfolding → PAS_chr2-1_0072_subunit  (cytoplasm)

5144. r_PAS_chr2-1_0072_subunit_degradation
   643 H2O + 643 ATP + PAS_chr2-1_0072_subunit → 643 H+ + 643 Phosphate + 18 L-Glutamine + 18 L-Glutamate + 643 ADP + 12 L-Methionine + 25 L-Serine + 48 L-Alanine + 28 L-Aspartate + 36 Glycine + 23 L-Asparagine + 20 L-Arginine + 15 L-Tryptophan + 23 L-Phenylalanine + 38 L-Lysine + 20 L-Tyrosine + 27 L-Threonine + 2 L-Cysteine + 43 L-Leucine + 23 L-Histidine + 31 L-Valine + 17 L-Proline + 29 L-Isoleucine  (cytoplasm)

5145. PAS_chr2-1_0072_COPII_TransM_ERGL1B_sec_Sec12p_Sar1p_Sec23p_Sec24p_Bet1p_Bos1p_complex Pre budding complex forming for soluble proteins (PAS_chr2-1_0072_COPII_TransM_ERGL1B_sec_Sec12p_Sar1p_Sec23p_Sec24p_Bet1p_Bos1p_complex)
   H2O + GTP + PAS_chr2-1_0072 → Phosphate + H+ + GDP + PAS_chr2-1_0072_COP_coated  (endoplasmic reticulum)

5146. PAS_chr2-1_0072_COPII_TransM_ERGL1B_sec_Sec12p_Sar1p_Shl23p_Lst1p_Bet1p_Bos1p_complex Pre budding complex forming for soluble proteins (PAS_chr2-1_0072_COPII_TransM_ERGL1B_sec_Sec12p_Sar1p_Shl23p_Lst1p_Bet1p_Bos1p_complex)
   H2O + GTP + PAS_chr2-1_0072 → Phosphate + H+ + GDP + PAS_chr2-1_0072_COP_coated  (endoplasmic reticulum)

5147. PAS_chr2-1_0072 Mature (PAS_chr2-1_0072_Mature)
   PAS_chr2-1_0072 → PAS_chr2-1_0072_mature  (Golgi)

5148. PAS_chr2-1_0089 folding into m (PAS_chr2-1_0089_folding_m)
   PAS_chr2-1_0089_peptide → PAS_chr2-1_0089_folding  (mitochondrion)

5149. PAS_chr2-1_0089 Misfolding (PAS_chr2-1_0089_misfold_m)
   PAS_chr2-1_0089_folding → PAS_chr2-1_0089_misfolding  (mitochondrion)

5150. PAS_chr2-1_0089 Misfolding (PAS_chr2-1_0089_degradation_misfolding_m)
   PAS_chr2-1_0089_misfolding → PAS_chr2-1_0089_subunit  (mitochondrion)

5151. PAS_chr2-1_0090 folding into m (PAS_chr2-1_0090_folding_m)
   PAS_chr2-1_0090_peptide → PAS_chr2-1_0090_folding  (mitochondrion)

5152. PAS_chr2-1_0090 Misfolding (PAS_chr2-1_0090_misfold_m)
   PAS_chr2-1_0090_folding → PAS_chr2-1_0090_misfolding  (mitochondrion)

5153. PAS_chr2-1_0090 Misfolding (PAS_chr2-1_0090_degradation_misfolding_m)
   PAS_chr2-1_0090_misfolding → PAS_chr2-1_0090_subunit  (mitochondrion)

5154. PAS_chr2-1_0100 folding into n (PAS_chr2-1_0100_folding_n)
   PAS_chr2-1_0100_peptide → PAS_chr2-1_0100_folding  (nucleus)

5155. PAS_chr2-1_0100 Misfolding (PAS_chr2-1_0100_misfold_n)
   PAS_chr2-1_0100_folding → PAS_chr2-1_0100_misfolding  (nucleus)

5156. PAS_chr2-1_0100 Misfolding (PAS_chr2-1_0100_degradation_misfolding_n)
   PAS_chr2-1_0100_misfolding → PAS_chr2-1_0100_subunit  (nucleus)

5157. PAS_chr2-1_0103_DSB_PDI_BIP_NEFS_complex Formation of folding complex with Kar2ATP and disulfide bond formation (PAS_chr2-1_0103_DSB_sec_BIP_NEFS_complex)
   11.7 ATP + 11.7 H2O + PAS_chr2-1_0103 → 11.7 ADP + 11.7 Phosphate + 11.7 H+ + PAS_chr2-1_0103_Kar2ATPcplx  (endoplasmic reticulum)

5158. PAS_chr2-1_0103_degradation_misfolding_c
   PAS_chr2-1_0103_misfolding → PAS_chr2-1_0103_subunit  (cytoplasm)

5159. r_PAS_chr2-1_0103_subunit_degradation
   579 H2O + 579 ATP + PAS_chr2-1_0103_subunit → 579 H+ + 579 Phosphate + 16 L-Glutamine + 33 L-Glutamate + 579 ADP + 5 L-Methionine + 32 L-Serine + 27 L-Alanine + 34 L-Aspartate + 32 Glycine + 25 L-Asparagine + 20 L-Arginine + 5 L-Tryptophan + 23 L-Phenylalanine + 13 L-Lysine + 28 L-Tyrosine + 28 L-Threonine + 8 L-Cysteine + 50 L-Leucine + 7 L-Histidine + 25 L-Valine + 20 L-Proline + 16 L-Isoleucine  (cytoplasm)

5160. PAS chr2-1 0103 DSB M8 GLNG Golgi N linked glycosylation I sec Och1p complex (PAS_chr2-1_0103_GLNG_Golgi_N_linked_glycosylation_I_sec_Och1p_complex)
   GDP-D-mannose + PAS_chr2-1_0103_DSB_M8 → GDP + PAS_chr2-1_0103_DSB_M8_GNG_G1  (Golgi)

5161. PAS chr2-1 0103 DSB M8 GLNG Golgi N linked glycosylation II sec MPOLI complex (PAS_chr2-1_0103_GLNG_Golgi_N_linked_glycosylation_II_sec_MPOLI_complex)
   1.8 GDP-D-mannose + PAS_chr2-1_0103_DSB_M8_GNG_G1 → 1.8 GDP + PAS_chr2-1_0103_DSB_M8_GNG_G2  (Golgi)

5162. PAS chr2-1 0103 DSB M8 GLNG Golgi N linked glycosylation III sec MPoLII complex (PAS_chr2-1_0103_GLNG_Golgi_N_linked_glycosylation_III_sec_MPoLII_complex)
   6 GDP-D-mannose + PAS_chr2-1_0103_DSB_M8_GNG_G2 → 6 GDP + PAS_chr2-1_0103_DSB_M8_GNG_G3  (Golgi)

5163. PAS chr2-1 0103 DSB M8 GLNG Golgi N linked glycosylation II sec Mnn2pA complex (PAS_chr2-1_0103_GLNG_Golgi_N_linked_glycosylation_II_sec_Mnn2pA_complex)
   0.2 GDP-D-mannose + PAS_chr2-1_0103_DSB_M8_GNG_G3 → 0.2 GDP + PAS_chr2-1_0103_DSB_M8_GNG_G4  (Golgi)

5164. PAS_chr2-1_0103_DSB_M8_GNG_G4 Mature (PAS_chr2-1_0103_Mature)
   PAS_chr2-1_0103_DSB_M8_GNG_G4 → PAS_chr2-1_0103_DSB_M8_GNG_G4_mature  (Golgi)

5165. PAS chr2-1 0103 DSB M8 GLNG Golgi N linked glycosylation II sec Mnn2pB complex (PAS_chr2-1_0103_GLNG_Golgi_N_linked_glycosylation_II_sec_Mnn2pB_complex)
   0.2 GDP-D-mannose + PAS_chr2-1_0103_DSB_M8_GNG_G3 → 0.2 GDP + PAS_chr2-1_0103_DSB_M8_GNG_G4  (Golgi)

5166. PAS chr2-1 0103 DSB M8 GLNG Golgi N linked glycosylation II sec Mnn2pC complex (PAS_chr2-1_0103_GLNG_Golgi_N_linked_glycosylation_II_sec_Mnn2pC_complex)
   0.2 GDP-D-mannose + PAS_chr2-1_0103_DSB_M8_GNG_G3 → 0.2 GDP + PAS_chr2-1_0103_DSB_M8_GNG_G4  (Golgi)

5167. PAS_chr2-1_0111 folding into m (PAS_chr2-1_0111_folding_m)
   PAS_chr2-1_0111_peptide → PAS_chr2-1_0111_folding  (mitochondrion)

5168. PAS_chr2-1_0111 Misfolding (PAS_chr2-1_0111_misfold_m)
   PAS_chr2-1_0111_folding → PAS_chr2-1_0111_misfolding  (mitochondrion)

5169. PAS_chr2-1_0111 Misfolding (PAS_chr2-1_0111_degradation_misfolding_m)
   PAS_chr2-1_0111_misfolding → PAS_chr2-1_0111_subunit  (mitochondrion)

5170. PAS_chr2-1_0120 folding into m (PAS_chr2-1_0120_folding_m)
   PAS_chr2-1_0120_peptide → PAS_chr2-1_0120_folding  (mitochondrion)

5171. PAS_chr2-1_0120 Misfolding (PAS_chr2-1_0120_misfold_m)
   PAS_chr2-1_0120_folding → PAS_chr2-1_0120_misfolding  (mitochondrion)

5172. PAS_chr2-1_0120 Misfolding (PAS_chr2-1_0120_degradation_misfolding_m)
   PAS_chr2-1_0120_misfolding → PAS_chr2-1_0120_subunit  (mitochondrion)

5173. PAS_chr2-1_0123 folding into m (PAS_chr2-1_0123_folding_m)
   PAS_chr2-1_0123_peptide → PAS_chr2-1_0123_folding  (mitochondrion)

5174. PAS_chr2-1_0123 Misfolding (PAS_chr2-1_0123_misfold_m)
   PAS_chr2-1_0123_folding → PAS_chr2-1_0123_misfolding  (mitochondrion)

5175. PAS_chr2-1_0123 Misfolding (PAS_chr2-1_0123_degradation_misfolding_m)
   PAS_chr2-1_0123_misfolding → PAS_chr2-1_0123_subunit  (mitochondrion)

5176. PAS_chr2-1_0125 folding into n (PAS_chr2-1_0125_folding_n)
   PAS_chr2-1_0125_peptide → PAS_chr2-1_0125_folding  (nucleus)

5177. PAS_chr2-1_0125 Misfolding (PAS_chr2-1_0125_misfold_n)
   PAS_chr2-1_0125_folding → PAS_chr2-1_0125_misfolding  (nucleus)

5178. PAS_chr2-1_0125 Misfolding (PAS_chr2-1_0125_degradation_misfolding_n)
   PAS_chr2-1_0125_misfolding → PAS_chr2-1_0125_subunit  (nucleus)

5179. PAS_chr2-1_0129_degradation_misfolding_c
   PAS_chr2-1_0129_misfolding → PAS_chr2-1_0129_subunit  (cytoplasm)

5180. r_PAS_chr2-1_0129_subunit_degradation
   761 H2O + 761 ATP + PAS_chr2-1_0129_subunit → 761 H+ + 761 Phosphate + 11 L-Glutamine + 22 L-Glutamate + 761 ADP + 17 L-Methionine + 43 L-Serine + 55 L-Alanine + 18 L-Aspartate + 46 Glycine + 29 L-Asparagine + 23 L-Arginine + 14 L-Tryptophan + 41 L-Phenylalanine + 24 L-Lysine + 25 L-Tyrosine + 30 L-Threonine + 9 L-Cysteine + 57 L-Leucine + 8 L-Histidine + 39 L-Valine + 25 L-Proline + 51 L-Isoleucine  (cytoplasm)

5181. PAS chr2-1 0129 OG M1 GLOG Golgi O linked manosylation I sec KTR complex (PAS_chr2-1_0129_GLOG_Golgi_O_linked_manosylation_I_sec_KTR_complex)
   2 GDP-D-mannose + PAS_chr2-1_0129_OG_M1 → 2 GDP + PAS_chr2-1_0129_OG_M1_GOG_G1  (Golgi)

5182. PAS_chr2-1_0129_OG_M1_GOG_G1 Mature (PAS_chr2-1_0129_Mature)
   PAS_chr2-1_0129_OG_M1_GOG_G1 → PAS_chr2-1_0129_OG_M1_GOG_G1_mature  (Golgi)

5183. PAS_chr2-1_0140_degradation_misfolding_c
   PAS_chr2-1_0140_misfolding → PAS_chr2-1_0140_subunit  (cytoplasm)

5184. r_PAS_chr2-1_0140_subunit_degradation
   841 H2O + 841 ATP + PAS_chr2-1_0140_subunit → 841 H+ + 841 Phosphate + 19 L-Glutamine + 56 L-Glutamate + 841 ADP + 8 L-Methionine + 33 L-Serine + 51 L-Alanine + 59 L-Aspartate + 55 Glycine + 26 L-Asparagine + 26 L-Arginine + 21 L-Phenylalanine + 53 L-Lysine + 21 L-Tyrosine + 46 L-Threonine + L-Cysteine + 56 L-Leucine + 6 L-Histidine + 49 L-Valine + 22 L-Proline + 40 L-Isoleucine  (cytoplasm)

5185. PAS chr2-1 0140 OG M1 GLOG Golgi O linked manosylation I sec KTR complex (PAS_chr2-1_0140_GLOG_Golgi_O_linked_manosylation_I_sec_KTR_complex)
   2 GDP-D-mannose + PAS_chr2-1_0140_OG_M1 → 2 GDP + PAS_chr2-1_0140_OG_M1_GOG_G1  (Golgi)

5186. PAS_chr2-1_0140_OG_M1_GOG_G1 Mature (PAS_chr2-1_0140_Mature)
   PAS_chr2-1_0140_OG_M1_GOG_G1 → PAS_chr2-1_0140_OG_M1_GOG_G1_mature  (Golgi)

5187. PAS_chr2-1_0146 folding into p (PAS_chr2-1_0146_folding_p)
   PAS_chr2-1_0146_peptide → PAS_chr2-1_0146_folding  (peroxisome)

5188. PAS_chr2-1_0146 Misfolding (PAS_chr2-1_0146_misfold_p)
   PAS_chr2-1_0146_folding → PAS_chr2-1_0146_misfolding  (peroxisome)

5189. PAS_chr2-1_0146 Misfolding (PAS_chr2-1_0146_degradation_misfolding_p)
   PAS_chr2-1_0146_misfolding → PAS_chr2-1_0146_subunit  (peroxisome)

5190. PAS_chr2-1_0163 folding into n (PAS_chr2-1_0163_folding_n)
   PAS_chr2-1_0163_peptide → PAS_chr2-1_0163_folding  (nucleus)

5191. PAS_chr2-1_0163 Misfolding (PAS_chr2-1_0163_misfold_n)
   PAS_chr2-1_0163_folding → PAS_chr2-1_0163_misfolding  (nucleus)

5192. PAS_chr2-1_0163 Misfolding (PAS_chr2-1_0163_degradation_misfolding_n)
   PAS_chr2-1_0163_misfolding → PAS_chr2-1_0163_subunit  (nucleus)

5193. PAS_chr2-1_0166 folding into m (PAS_chr2-1_0166_folding_m)
   PAS_chr2-1_0166_peptide → PAS_chr2-1_0166_folding  (mitochondrion)

5194. PAS_chr2-1_0166 Misfolding (PAS_chr2-1_0166_misfold_m)
   PAS_chr2-1_0166_folding → PAS_chr2-1_0166_misfolding  (mitochondrion)

5195. PAS_chr2-1_0166 Misfolding (PAS_chr2-1_0166_degradation_misfolding_m)
   PAS_chr2-1_0166_misfolding → PAS_chr2-1_0166_subunit  (mitochondrion)

5196. PAS_chr2-1_0168 folding into m (PAS_chr2-1_0168_folding_m)
   PAS_chr2-1_0168_peptide → PAS_chr2-1_0168_folding  (mitochondrion)

5197. PAS_chr2-1_0168 Misfolding (PAS_chr2-1_0168_misfold_m)
   PAS_chr2-1_0168_folding → PAS_chr2-1_0168_misfolding  (mitochondrion)

5198. PAS_chr2-1_0168 Misfolding (PAS_chr2-1_0168_degradation_misfolding_m)
   PAS_chr2-1_0168_misfolding → PAS_chr2-1_0168_subunit  (mitochondrion)

5199. PAS_chr2-1_0197 folding into m (PAS_chr2-1_0197_folding_m)
   PAS_chr2-1_0197_peptide → PAS_chr2-1_0197_folding  (mitochondrion)

5200. PAS_chr2-1_0197 Misfolding (PAS_chr2-1_0197_misfold_m)
   PAS_chr2-1_0197_folding → PAS_chr2-1_0197_misfolding  (mitochondrion)

5201. PAS_chr2-1_0197 Misfolding (PAS_chr2-1_0197_degradation_misfolding_m)
   PAS_chr2-1_0197_misfolding → PAS_chr2-1_0197_subunit  (mitochondrion)

5202. PAS chr2-1 0199 ERAD misfold sec Kar2p complex (PAS_chr2-1_0199_misfold_ERAD_sec_Kar2p_complex)
   8 ATP + 8 H2O + PAS_chr2-1_0199 → 8 ADP + 8 Phosphate + 8 H+ + PAS_chr2-1_0199_misf  (endoplasmic reticulum)

5203. PAS_chr2-1_0199_ERAD2B
   PAS_chr2-1_0199_misf → PAS_chr2-1_0199_misf_G1  (endoplasmic reticulum)

5204. PAS_chr2-1_0199_ER no real function3 (PAS_chr2-1_0199_ERAD3B)
   PAS_chr2-1_0199_misf_G1 → PAS_chr2-1_0199_misf_G2  (endoplasmic reticulum)

5205. PAS_chr2-1_0199_ER no real function4 (PAS_chr2-1_0199_ERAD4B)
   PAS_chr2-1_0199_misf_G2 → PAS_chr2-1_0199_misf_G3  (endoplasmic reticulum)

5206. PAS chr2-1 0199 GPImisfoldII (PAS_chr2-1_0199_ERAD5B)
   PAS_chr2-1_0199_misf_G3 → PAS_chr2-1_0199_misf_G4  (endoplasmic reticulum)

5207. PAS chr2-1 0199 sec Ubc6p Ubc7p Hrd1p Hrd3p Der1p complex (PAS_chr2-1_0199_ERADM_sec_Ubc6p_Ubc7p_Hrd1p_Hrd3p_Der1p_complex)
   PAS_chr2-1_0199_misf_G4 → PAS_chr2-1_0199_misf_G5  (endoplasmic reticulum)

5208. PAS_chr2-1_0199_ERADM2_sec_Ubc6p_Ubc7p_Doa10p_complex
   PAS_chr2-1_0199_misf_G4 → PAS_chr2-1_0199_misf_G5  (endoplasmic reticulum)

5209. PAS_chr2-1_0199_cycle_accumulation
   PAS_chr2-1_0199_misf → PAS_chr2-1_0199_misf2  (endoplasmic reticulum)

5210. PAS chr2-1 0199 cycle accumulation sec acc kar2p complex (PAS_chr2-1_0199_cycle_accumulation_sec_acc_Kar2p_complex)
   80 ATP + 80 H2O + PAS_chr2-1_0199_misf2 → 80 ADP + 80 Phosphate + 80 H+ + PAS_chr2-1_0199_misfolding_acc  (endoplasmic reticulum)

5211. PAS chr2-1 0199 ERAD sec Dsk2p Rad23p Uba1p complex (PAS_chr2-1_0199_ERAD7C_sec_Dsk2p_Rad23p_Uba1p_complex)
   PAS_chr2-1_0199_misf_G6 → PAS_chr2-1_0199_misfolding  (cytoplasm)

5212. PAS_chr2-1_0199_degradation_misfolding_c
   PAS_chr2-1_0199_misfolding → PAS_chr2-1_0199_subunit  (cytoplasm)

5213. r_PAS_chr2-1_0199_subunit_degradation
   369 H2O + 369 ATP + PAS_chr2-1_0199_subunit → 369 H+ + 369 Phosphate + 9 L-Glutamine + 17 L-Glutamate + 369 ADP + 6 L-Methionine + 17 L-Serine + 11 L-Alanine + 20 L-Aspartate + 19 Glycine + 14 L-Asparagine + 9 L-Arginine + 2 L-Tryptophan + 17 L-Phenylalanine + 20 L-Lysine + 14 L-Tyrosine + 16 L-Threonine + 3 L-Cysteine + 28 L-Leucine + 7 L-Histidine + 18 L-Valine + 13 L-Proline + 25 L-Isoleucine  (cytoplasm)

5214. PAS_chr2-1_0199_COPII_TransM_ERGL1B_sec_Sec12p_Sar1p_Sec23p_Sec24p_Bet1p_Bos1p_complex Pre budding complex forming for soluble proteins (PAS_chr2-1_0199_COPII_TransM_ERGL1B_sec_Sec12p_Sar1p_Sec23p_Sec24p_Bet1p_Bos1p_complex)
   H2O + GTP + PAS_chr2-1_0199 → Phosphate + H+ + GDP + PAS_chr2-1_0199_COP_coated  (endoplasmic reticulum)

5215. PAS_chr2-1_0199_COPII_TransM_ERGL1B_sec_Sec12p_Sar1p_Shl23p_Lst1p_Bet1p_Bos1p_complex Pre budding complex forming for soluble proteins (PAS_chr2-1_0199_COPII_TransM_ERGL1B_sec_Sec12p_Sar1p_Shl23p_Lst1p_Bet1p_Bos1p_complex)
   H2O + GTP + PAS_chr2-1_0199 → Phosphate + H+ + GDP + PAS_chr2-1_0199_COP_coated  (endoplasmic reticulum)

5216. PAS_chr2-1_0199 Mature (PAS_chr2-1_0199_Mature)
   PAS_chr2-1_0199 → PAS_chr2-1_0199_mature  (Golgi)

5217. PAS_chr2-1_0212_degradation_misfolding_c
   PAS_chr2-1_0212_misfolding → PAS_chr2-1_0212_subunit  (cytoplasm)

5218. r_PAS_chr2-1_0212_subunit_degradation
   998 H2O + 998 ATP + PAS_chr2-1_0212_subunit → 998 H+ + 998 Phosphate + 29 L-Glutamine + 42 L-Glutamate + 998 ADP + 12 L-Methionine + 60 L-Serine + 41 L-Alanine + 26 L-Aspartate + 50 Glycine + 27 L-Asparagine + 25 L-Arginine + 19 L-Tryptophan + 58 L-Phenylalanine + 38 L-Lysine + 30 L-Tyrosine + 52 L-Threonine + 7 L-Cysteine + 76 L-Leucine + 29 L-Histidine + 65 L-Valine + 36 L-Proline + 47 L-Isoleucine  (cytoplasm)

5219. PAS chr2-1 0212 M8 GLNG Golgi N linked glycosylation I sec Och1p complex (PAS_chr2-1_0212_GLNG_Golgi_N_linked_glycosylation_I_sec_Och1p_complex)
   3 GDP-D-mannose + PAS_chr2-1_0212_M8 → 3 GDP + PAS_chr2-1_0212_M8_GNG_G1  (Golgi)

5220. PAS chr2-1 0212 M8 GLNG Golgi N linked glycosylation II sec MPOLI complex (PAS_chr2-1_0212_GLNG_Golgi_N_linked_glycosylation_II_sec_MPOLI_complex)
   5.4 GDP-D-mannose + PAS_chr2-1_0212_M8_GNG_G1 → 5.4 GDP + PAS_chr2-1_0212_M8_GNG_G2  (Golgi)

5221. PAS chr2-1 0212 M8 GLNG Golgi N linked glycosylation III sec MPoLII complex (PAS_chr2-1_0212_GLNG_Golgi_N_linked_glycosylation_III_sec_MPoLII_complex)
   18 GDP-D-mannose + PAS_chr2-1_0212_M8_GNG_G2 → 18 GDP + PAS_chr2-1_0212_M8_GNG_G3  (Golgi)

5222. PAS chr2-1 0212 M8 GLNG Golgi N linked glycosylation II sec Mnn2pA complex (PAS_chr2-1_0212_GLNG_Golgi_N_linked_glycosylation_II_sec_Mnn2pA_complex)
   0.6 GDP-D-mannose + PAS_chr2-1_0212_M8_GNG_G3 → 0.6 GDP + PAS_chr2-1_0212_M8_GNG_G4  (Golgi)

5223. PAS_chr2-1_0212_M8_GNG_G4 Mature (PAS_chr2-1_0212_Mature)
   PAS_chr2-1_0212_M8_GNG_G4 → PAS_chr2-1_0212_M8_GNG_G4_mature  (Golgi)

5224. PAS chr2-1 0212 M8 GLNG Golgi N linked glycosylation II sec Mnn2pB complex (PAS_chr2-1_0212_GLNG_Golgi_N_linked_glycosylation_II_sec_Mnn2pB_complex)
   0.6 GDP-D-mannose + PAS_chr2-1_0212_M8_GNG_G3 → 0.6 GDP + PAS_chr2-1_0212_M8_GNG_G4  (Golgi)

5225. PAS chr2-1 0212 M8 GLNG Golgi N linked glycosylation II sec Mnn2pC complex (PAS_chr2-1_0212_GLNG_Golgi_N_linked_glycosylation_II_sec_Mnn2pC_complex)
   0.6 GDP-D-mannose + PAS_chr2-1_0212_M8_GNG_G3 → 0.6 GDP + PAS_chr2-1_0212_M8_GNG_G4  (Golgi)

5226. PAS_chr2-1_0226 folding into m (PAS_chr2-1_0226_folding_m)
   PAS_chr2-1_0226_peptide → PAS_chr2-1_0226_folding  (mitochondrion)

5227. CYOOm_no_1_fwd_complex_formation
   PAS_chr4_0018_folding [mitochondrion] + PAS_chr4_0449_folding [mitochondrion] + PAS_chr2-1_0115_folding [cytoplasm] + PAS_chr3_0824_folding [mitochondrion] + PAS_chr3_0615_folding [mitochondrion] + PAS_chr2-1_0363_folding [mitochondrion] + PAS_chr4_0422_folding [cytoplasm] + PAS_chr2-2_0266_folding [mitochondrion] + PAS_chr2-1_0226_folding [mitochondrion] + PAS_chr2-1_0344_folding [mitochondrion] + PAS_chr2-2_0092_folding [mitochondrion] + PAS_chr3_0428_folding [mitochondrion] + PAS_chr3_0745_folding [mitochondrion] + PAS_chr4_0744_folding [mitochondrion] → CYOOm_no_1_fwd_complex [cytoplasm]

5228. PAS_chr2-1_0226 Misfolding (PAS_chr2-1_0226_misfold_m)
   PAS_chr2-1_0226_folding → PAS_chr2-1_0226_misfolding  (mitochondrion)

5229. PAS_chr2-1_0226 Misfolding (PAS_chr2-1_0226_degradation_misfolding_m)
   PAS_chr2-1_0226_misfolding → PAS_chr2-1_0226_subunit  (mitochondrion)

5230. PAS_chr2-1_0230 folding into m (PAS_chr2-1_0230_folding_m)
   PAS_chr2-1_0230_peptide → PAS_chr2-1_0230_folding  (mitochondrion)

5231. PAS_chr2-1_0230 Misfolding (PAS_chr2-1_0230_misfold_m)
   PAS_chr2-1_0230_folding → PAS_chr2-1_0230_misfolding  (mitochondrion)

5232. PAS_chr2-1_0230 Misfolding (PAS_chr2-1_0230_degradation_misfolding_m)
   PAS_chr2-1_0230_misfolding → PAS_chr2-1_0230_subunit  (mitochondrion)

5233. PAS_chr2-1_0235_degradation_misfolding_c
   PAS_chr2-1_0235_misfolding → PAS_chr2-1_0235_subunit  (cytoplasm)

5234. r_PAS_chr2-1_0235_subunit_degradation
   721 H2O + 721 ATP + PAS_chr2-1_0235_subunit → 721 H+ + 721 Phosphate + 13 L-Glutamine + 19 L-Glutamate + 721 ADP + 13 L-Methionine + 39 L-Serine + 61 L-Alanine + 25 L-Aspartate + 45 Glycine + 22 L-Asparagine + 19 L-Arginine + 20 L-Tryptophan + 31 L-Phenylalanine + 25 L-Lysine + 18 L-Tyrosine + 34 L-Threonine + 10 L-Cysteine + 47 L-Leucine + 9 L-Histidine + 42 L-Valine + 20 L-Proline + 44 L-Isoleucine  (cytoplasm)

5235. PAS chr2-1 0235 M8 GLNG Golgi N linked glycosylation I sec Och1p complex (PAS_chr2-1_0235_GLNG_Golgi_N_linked_glycosylation_I_sec_Och1p_complex)
   GDP-D-mannose + PAS_chr2-1_0235_M8 → GDP + PAS_chr2-1_0235_M8_GNG_G1  (Golgi)

5236. PAS chr2-1 0235 M8 GLNG Golgi N linked glycosylation II sec MPOLI complex (PAS_chr2-1_0235_GLNG_Golgi_N_linked_glycosylation_II_sec_MPOLI_complex)
   1.8 GDP-D-mannose + PAS_chr2-1_0235_M8_GNG_G1 → 1.8 GDP + PAS_chr2-1_0235_M8_GNG_G2  (Golgi)

5237. PAS chr2-1 0235 M8 GLNG Golgi N linked glycosylation III sec MPoLII complex (PAS_chr2-1_0235_GLNG_Golgi_N_linked_glycosylation_III_sec_MPoLII_complex)
   6 GDP-D-mannose + PAS_chr2-1_0235_M8_GNG_G2 → 6 GDP + PAS_chr2-1_0235_M8_GNG_G3  (Golgi)

5238. PAS chr2-1 0235 M8 GLNG Golgi N linked glycosylation II sec Mnn2pA complex (PAS_chr2-1_0235_GLNG_Golgi_N_linked_glycosylation_II_sec_Mnn2pA_complex)
   0.2 GDP-D-mannose + PAS_chr2-1_0235_M8_GNG_G3 → 0.2 GDP + PAS_chr2-1_0235_M8_GNG_G4  (Golgi)

5239. PAS_chr2-1_0235_M8_GNG_G4 Mature (PAS_chr2-1_0235_Mature)
   PAS_chr2-1_0235_M8_GNG_G4 → PAS_chr2-1_0235_M8_GNG_G4_mature  (Golgi)

5240. PAS chr2-1 0235 M8 GLNG Golgi N linked glycosylation II sec Mnn2pB complex (PAS_chr2-1_0235_GLNG_Golgi_N_linked_glycosylation_II_sec_Mnn2pB_complex)
   0.2 GDP-D-mannose + PAS_chr2-1_0235_M8_GNG_G3 → 0.2 GDP + PAS_chr2-1_0235_M8_GNG_G4  (Golgi)

5241. PAS chr2-1 0235 M8 GLNG Golgi N linked glycosylation II sec Mnn2pC complex (PAS_chr2-1_0235_GLNG_Golgi_N_linked_glycosylation_II_sec_Mnn2pC_complex)
   0.2 GDP-D-mannose + PAS_chr2-1_0235_M8_GNG_G3 → 0.2 GDP + PAS_chr2-1_0235_M8_GNG_G4  (Golgi)

5242. PAS_chr2-1_0238 folding into m (PAS_chr2-1_0238_folding_m)
   PAS_chr2-1_0238_peptide → PAS_chr2-1_0238_folding  (mitochondrion)

5243. PAS_chr2-1_0238 Misfolding (PAS_chr2-1_0238_misfold_m)
   PAS_chr2-1_0238_folding → PAS_chr2-1_0238_misfolding  (mitochondrion)

5244. PAS_chr2-1_0238 Misfolding (PAS_chr2-1_0238_degradation_misfolding_m)
   PAS_chr2-1_0238_misfolding → PAS_chr2-1_0238_subunit  (mitochondrion)

5245. PAS_chr2-1_0242 folding into v (PAS_chr2-1_0242_folding_v)
   PAS_chr2-1_0242_peptide → PAS_chr2-1_0242_folding  (vacuole)

5246. PAS_chr2-1_0242 Misfolding (PAS_chr2-1_0242_misfold_v)
   PAS_chr2-1_0242_folding → PAS_chr2-1_0242_misfolding  (vacuole)

5247. PAS_chr2-1_0242 Misfolding (PAS_chr2-1_0242_degradation_misfolding_v)
   PAS_chr2-1_0242_misfolding → PAS_chr2-1_0242_subunit  (vacuole)

5248. PAS_chr2-1_0256_degradation_misfolding_c
   PAS_chr2-1_0256_misfolding → PAS_chr2-1_0256_subunit  (cytoplasm)

5249. r_PAS_chr2-1_0256_subunit_degradation
   947 H2O + 947 ATP + PAS_chr2-1_0256_subunit → 947 H+ + 947 Phosphate + 19 L-Glutamine + 24 L-Glutamate + 947 ADP + 16 L-Methionine + 61 L-Serine + 32 L-Alanine + 35 L-Aspartate + 53 Glycine + 34 L-Asparagine + 28 L-Arginine + 22 L-Tryptophan + 48 L-Phenylalanine + 31 L-Lysine + 34 L-Tyrosine + 46 L-Threonine + 9 L-Cysteine + 83 L-Leucine + 23 L-Histidine + 59 L-Valine + 36 L-Proline + 37 L-Isoleucine  (cytoplasm)

5250. PAS chr2-1 0256 M8 GLNG Golgi N linked glycosylation I sec Och1p complex (PAS_chr2-1_0256_GLNG_Golgi_N_linked_glycosylation_I_sec_Och1p_complex)
   GDP-D-mannose + PAS_chr2-1_0256_M8 → GDP + PAS_chr2-1_0256_M8_GNG_G1  (Golgi)

5251. PAS chr2-1 0256 M8 GLNG Golgi N linked glycosylation II sec MPOLI complex (PAS_chr2-1_0256_GLNG_Golgi_N_linked_glycosylation_II_sec_MPOLI_complex)
   1.8 GDP-D-mannose + PAS_chr2-1_0256_M8_GNG_G1 → 1.8 GDP + PAS_chr2-1_0256_M8_GNG_G2  (Golgi)

5252. PAS chr2-1 0256 M8 GLNG Golgi N linked glycosylation III sec MPoLII complex (PAS_chr2-1_0256_GLNG_Golgi_N_linked_glycosylation_III_sec_MPoLII_complex)
   6 GDP-D-mannose + PAS_chr2-1_0256_M8_GNG_G2 → 6 GDP + PAS_chr2-1_0256_M8_GNG_G3  (Golgi)

5253. PAS chr2-1 0256 M8 GLNG Golgi N linked glycosylation II sec Mnn2pA complex (PAS_chr2-1_0256_GLNG_Golgi_N_linked_glycosylation_II_sec_Mnn2pA_complex)
   0.2 GDP-D-mannose + PAS_chr2-1_0256_M8_GNG_G3 → 0.2 GDP + PAS_chr2-1_0256_M8_GNG_G4  (Golgi)

5254. PAS_chr2-1_0256_M8_GNG_G4 Mature (PAS_chr2-1_0256_Mature)
   PAS_chr2-1_0256_M8_GNG_G4 → PAS_chr2-1_0256_M8_GNG_G4_mature  (Golgi)

5255. PAS chr2-1 0256 M8 GLNG Golgi N linked glycosylation II sec Mnn2pB complex (PAS_chr2-1_0256_GLNG_Golgi_N_linked_glycosylation_II_sec_Mnn2pB_complex)
   0.2 GDP-D-mannose + PAS_chr2-1_0256_M8_GNG_G3 → 0.2 GDP + PAS_chr2-1_0256_M8_GNG_G4  (Golgi)

5256. PAS chr2-1 0256 M8 GLNG Golgi N linked glycosylation II sec Mnn2pC complex (PAS_chr2-1_0256_GLNG_Golgi_N_linked_glycosylation_II_sec_Mnn2pC_complex)
   0.2 GDP-D-mannose + PAS_chr2-1_0256_M8_GNG_G3 → 0.2 GDP + PAS_chr2-1_0256_M8_GNG_G4  (Golgi)

5257. PAS_chr2-1_0257_degradation_misfolding_c
   PAS_chr2-1_0257_misfolding → PAS_chr2-1_0257_subunit  (cytoplasm)

5258. r_PAS_chr2-1_0257_subunit_degradation
   536 H2O + 536 ATP + PAS_chr2-1_0257_subunit → 536 H+ + 536 Phosphate + 11 L-Glutamine + 12 L-Glutamate + 536 ADP + 10 L-Methionine + 41 L-Serine + 43 L-Alanine + 10 L-Aspartate + 32 Glycine + 14 L-Asparagine + 10 L-Arginine + 7 L-Tryptophan + 31 L-Phenylalanine + 9 L-Lysine + 12 L-Tyrosine + 18 L-Threonine + 7 L-Cysteine + 55 L-Leucine + 4 L-Histidine + 43 L-Valine + 14 L-Proline + 31 L-Isoleucine  (cytoplasm)

5259. PAS chr2-1 0257 GPI G6 OG M1 M8 GLNG Golgi N linked glycosylation I sec Och1p complex (PAS_chr2-1_0257_GLNG_Golgi_N_linked_glycosylation_I_sec_Och1p_complex)
   GDP-D-mannose + PAS_chr2-1_0257_GPI_G6_OG_M1_M8 → GDP + PAS_chr2-1_0257_GPI_G6_OG_M1_M8_GNG_G1  (Golgi)

5260. PAS chr2-1 0257 GPI G6 OG M1 M8 GLNG Golgi N linked glycosylation II sec MPOLI complex (PAS_chr2-1_0257_GLNG_Golgi_N_linked_glycosylation_II_sec_MPOLI_complex)
   1.8 GDP-D-mannose + PAS_chr2-1_0257_GPI_G6_OG_M1_M8_GNG_G1 → 1.8 GDP + PAS_chr2-1_0257_GPI_G6_OG_M1_M8_GNG_G2  (Golgi)

5261. PAS chr2-1 0257 GPI G6 OG M1 M8 GLNG Golgi N linked glycosylation III sec MPoLII complex (PAS_chr2-1_0257_GLNG_Golgi_N_linked_glycosylation_III_sec_MPoLII_complex)
   6 GDP-D-mannose + PAS_chr2-1_0257_GPI_G6_OG_M1_M8_GNG_G2 → 6 GDP + PAS_chr2-1_0257_GPI_G6_OG_M1_M8_GNG_G3  (Golgi)

5262. PAS chr2-1 0257 GPI G6 OG M1 M8 GLNG Golgi N linked glycosylation II sec Mnn2pA complex (PAS_chr2-1_0257_GLNG_Golgi_N_linked_glycosylation_II_sec_Mnn2pA_complex)
   0.2 GDP-D-mannose + PAS_chr2-1_0257_GPI_G6_OG_M1_M8_GNG_G3 → 0.2 GDP + PAS_chr2-1_0257_GPI_G6_OG_M1_M8_GNG_G4  (Golgi)

5263. PAS chr2-1 0257 GPI G6 OG M1 M8 GNG G4 GLOG Golgi O linked manosylation I sec KTR complex (PAS_chr2-1_0257_GLOG_Golgi_O_linked_manosylation_I_sec_KTR_complex)
   2 GDP-D-mannose + PAS_chr2-1_0257_GPI_G6_OG_M1_M8_GNG_G4 → 2 GDP + PAS_chr2-1_0257_GPI_G6_OG_M1_M8_GNG_G4_GOG_G1  (Golgi)

5264. PAS_chr2-1_0257_GPI_G6_OG_M1_M8_GNG_G4_GOG_G1 Mature (PAS_chr2-1_0257_Mature)
   PAS_chr2-1_0257_GPI_G6_OG_M1_M8_GNG_G4_GOG_G1 → PAS_chr2-1_0257_GPI_G6_OG_M1_M8_GNG_G4_GOG_G1_mature  (Golgi)

5265. PAS chr2-1 0257 GPI G6 OG M1 M8 GLNG Golgi N linked glycosylation II sec Mnn2pB complex (PAS_chr2-1_0257_GLNG_Golgi_N_linked_glycosylation_II_sec_Mnn2pB_complex)
   0.2 GDP-D-mannose + PAS_chr2-1_0257_GPI_G6_OG_M1_M8_GNG_G3 → 0.2 GDP + PAS_chr2-1_0257_GPI_G6_OG_M1_M8_GNG_G4  (Golgi)

5266. PAS chr2-1 0257 GPI G6 OG M1 M8 GLNG Golgi N linked glycosylation II sec Mnn2pC complex (PAS_chr2-1_0257_GLNG_Golgi_N_linked_glycosylation_II_sec_Mnn2pC_complex)
   0.2 GDP-D-mannose + PAS_chr2-1_0257_GPI_G6_OG_M1_M8_GNG_G3 → 0.2 GDP + PAS_chr2-1_0257_GPI_G6_OG_M1_M8_GNG_G4  (Golgi)

5267. PAS_chr2-1_0263_degradation_misfolding_c
   PAS_chr2-1_0263_misfolding → PAS_chr2-1_0263_subunit  (cytoplasm)

5268. r_PAS_chr2-1_0263_subunit_degradation
   2281 H2O + 2281 ATP + PAS_chr2-1_0263_subunit → 2281 H+ + 2281 Phosphate + 61 L-Glutamine + 87 L-Glutamate + 2281 ADP + 33 L-Methionine + 157 L-Serine + 86 L-Alanine + 70 L-Aspartate + 84 Glycine + 92 L-Asparagine + 84 L-Arginine + 31 L-Tryptophan + 119 L-Phenylalanine + 86 L-Lysine + 75 L-Tyrosine + 88 L-Threonine + 29 L-Cysteine + 228 L-Leucine + 36 L-Histidine + 80 L-Valine + 72 L-Proline + 158 L-Isoleucine  (cytoplasm)